De Novo Triacylglycerol Biosynthesis TG(18:1(9Z)/20:2(11Z,14Z)/20:1(11Z)) (SMP0159486)

Organism: Bos taurus
Category: Metabolite Pathway / Metabolic
Propagated by homology from SMP0033163

Reactions among these elements:
1. Dihydroxyacetone phosphate + NADH => Glycerol 3-phosphate + NAD; catalyst: Glycerol-3-phosphate dehydrogenase [NAD(+)], cytoplasmic (GPD1)
2. Oleoyl-CoA + Glycerol 3-phosphate => Coenzyme A + LysoPA(18:1(9Z)/0:0); catalyst: Glycerol-3-phosphate acyltransferase (GNPAT), glycerol-3-phosphate acyltransferase
3. LysoPA(18:1(9Z)/0:0) + Eicosadienoyl-CoA => Coenzyme A + PA(18:1(9Z)/20:2(11Z,14Z)); catalyst: 1-Acyl-sn-glycerol-3-phosphate acyltransferase (AGPAT1)
4. PA(18:1(9Z)/20:2(11Z,14Z)) + Water => DG(18:1(9Z)/20:2(11Z,14Z)/0:0) + Phosphate; catalyst: Phosphatidate phosphatase
5. DG(18:1(9Z)/20:2(11Z,14Z)/0:0) + Gondoyl-CoA => TG(18:1(9Z)/20:2(11Z,14Z)/20:1(11Z)) + Coenzyme A; catalyst: Diacylglycerol O-acyltransferase

Proteins:
Glycerol-3-phosphate dehydrogenase [NAD(+)], cytoplasmic (GPD1, Q5EA88)

Metabolites:
Coenzyme A; DG(18:1(9Z)/20:2(11Z,14Z)/0:0); Dihydroxyacetone phosphate; Eicosadienoyl-CoA; Glycerol 3-phosphate; Gondoyl-CoA; Hydrogen Ion; LysoPA(18:1(9Z)/0:0); NAD; NADH; Oleoyl-CoA; PA(18:1(9Z)/20:2(11Z,14Z)); Phosphate; TG(18:1(9Z)/20:2(11Z,14Z)/20:1(11Z)); Water

Summary:
A triglyceride (TG, triacylglycerol, TAG, or triacylglyceride) is an ester derived from glycerol and three fatty acids. Triglycerides are the main constituents of body fat in humans and other animals, as well as vegetable fat. They are also present in the blood to enable the bidirectional transference of adipose fat and blood glucose from the liver, and are a major component of human skin oils. (Wikipedia) De novo biosynthesis of triglycerides is also known as the phosphatidic acid pathway, and it is mainly associated with the liver and adipose tissue. All membrane-localized enzymes are coloured dark green in the image. First, dihydroxyacetone phosphate (or glycerone phosphate) from glycolysis is used by the cytosolic enzyme glycerol-3-phosphate dehydrogenase [NAD(+)] to synthesize sn-glycerol 3-phosphate. Second, the mitochondrial outer membrane enzyme glycerol-3-phosphate acyltransferase esterifies an acyl-group to the sn-1 position of sn-glycerol 3-phosphate to form 1-acyl-sn-glycerol 3-phosphate (lysophosphatidic acid or LPA). The next three steps are localized to the endoplasmic reticulum membrane. The enzyme 1-acyl-sn-glycerol-3-phosphate acyltransferase converts LPA into phosphatidic acid (1,2-diacyl-sn-glycerol 3-phosphate) by esterifying an acyl-group to the sn-2 position of the glycerol backbone. Next, magnesium-dependent phosphatidate phosphatase catalyzes the conversion of phosphatidic acid into diacylglycerol. Last, the enzyme diacylglycerol O-acyltransferase synthesizes triacylglycerol from diacylglycerol and a fatty acyl-CoA.

References:
PMID 16305752, PMID 16276094, PMID 11860120, PMID 19393038, PMID 11827942, PMID 12077321